One subsystem of AGORA2 Acinetobacter baumannii Naval 57, a genome-scale metabolic model of Acinetobacter baumannii Naval 57, version 2.01: 131 reactions and 29 genes.

reaction | equation | compartment | EC | gene rule | PMID
10-methyl-trans-undec-2-enoyl-ACPNAD+ oxidoreductase (A-specific) | 10-methyl-trans-undec-2-enoyl-ACP + H+ + NADH → 10-methyl-undecanoyl-ACP + NAD+ | cytosol | 1.3.1.9 | ACINNAV57_RS07305 | -
10-methyl-undecanoyl-ACPmalonyl-[acyl-carrier-protein] C-acyltransferase (decarboxylating) | 10-methyl-undecanoyl-ACP + H+ + Malonyl-[acyl-carrier protein] → 12-methyl-3-oxo-tridecanoyl-ACP + acyl carrier protein + CO2 | cytosol | 2.3.1.41 | unknown gene and ACINNAV57_RS21895 | -
12-methyl-3-oxo-tridecanoyl-ACPNADP+ oxidoreductase | 12-methyl-3-oxo-tridecanoyl-ACP + H+ + NADPH ⇌ 12-methyl-3-hydroxy-tridecanoyl-ACP + NADP+ | cytosol | 1.1.1.100 | ACINNAV57_RS14670 or ACINNAV57_RS19570 or ACINNAV57_RS09775 or ACINNAV57_RS10895 or ACINNAV57_RS09840 or ACINNAV57_RS16880 | -
Fatty-acyl-ACP synthase (n-C14:0ACP), reversed | acyl carrier protein + CO2 + H2O + Myristoyl-ACP (n-C14:0ACP) + 2 NADP+ → Dodecanoyl-ACP (n-C12:0ACP) + 3 H+ + Malonyl-[acyl-carrier protein] + 2 NADPH | cytosol | - | - | -
3-oxoacyl-[acyl-carrier-protein] synthase (n-C14:0) | Dodecanoyl-ACP (n-C12:0ACP) + H+ + Malonyl-[acyl-carrier protein] → 3-Oxotetradecanoyl-[acyl-carrier protein] + acyl carrier protein + CO2 | cytosol | 2.3.1.41 | (unknown gene and ACINNAV57_RS21895) or (ACINNAV57_RS20095 or ACINNAV57_RS11820) | -
3-oxoacyl-[acyl-carrier-protein] reductase (n-C14:0) | 3-Oxotetradecanoyl-[acyl-carrier protein] + H+ + NADPH ⇌ (R)-3-Hydroxytetradecanoyl-[acyl-carrier protein] + NADP+ | cytosol | 1.1.1.100 | ACINNAV57_RS09840 or ACINNAV57_RS16880 or ACINNAV57_RS14670 or ACINNAV57_RS19570 or ACINNAV57_RS09775 or ACINNAV57_RS10895 | -
3-hydroxyacyl-[acyl-carrier-protein] dehydratase (n-C14:0) | (R)-3-Hydroxytetradecanoyl-[acyl-carrier protein] → H2O + trans-Tetradec-2-enoyl-[acyl-carrier protein] | cytosol | 4.2.1.59 | - | -
enoyl-[acyl-carrier-protein] reductase (NADH) (n-C14:0) | H+ + NADH + trans-Tetradec-2-enoyl-[acyl-carrier protein] → Myristoyl-ACP (n-C14:0ACP) + NAD+ | cytosol | 1.3.1.9 | ACINNAV57_RS07305 | -
3-oxoacyl-[acyl-carrier-protein] synthase (n-C16:0) | H+ + Malonyl-[acyl-carrier protein] + Myristoyl-ACP (n-C14:0ACP) → 3-Oxohexadecanoyl-[acyl-carrier protein] + acyl carrier protein + CO2 | cytosol | 2.3.1.41 | (ACINNAV57_RS21895 and unknown gene) or (ACINNAV57_RS11820 or ACINNAV57_RS20095) | -
3-oxoacyl-[acyl-carrier-protein] reductase (n-C16:0) | 3-Oxohexadecanoyl-[acyl-carrier protein] + H+ + NADPH ⇌ R-3-hydroxypalmitoyl-[acyl-carrier protein] + NADP+ | cytosol | 1.1.1.100 | ACINNAV57_RS16880 or ACINNAV57_RS09840 or ACINNAV57_RS10895 or ACINNAV57_RS09775 or ACINNAV57_RS14670 or ACINNAV57_RS19570 | -
3-oxoacyl-[acyl-carrier-protein] synthase (n-C10:0) | H+ + Malonyl-[acyl-carrier protein] + Octanoyl-ACP (n-C8:0ACP) → 3-Oxodecanoyl-[acyl-carrier protein] + acyl carrier protein + CO2 | cytosol | 2.3.1.41 | (ACINNAV57_RS21895 and unknown gene) or (ACINNAV57_RS11820 or ACINNAV57_RS20095) | -
3-oxoacyl-[acyl-carrier-protein] reductase (n-C10:0) | 3-Oxodecanoyl-[acyl-carrier protein] + H+ + NADPH ⇌ (R)-3-Hydroxydecanoyl-[acyl-carrier protein] + NADP+ | cytosol | 1.1.1.100 | ACINNAV57_RS09840 or ACINNAV57_RS16880 or ACINNAV57_RS14670 or ACINNAV57_RS19570 or ACINNAV57_RS10895 or ACINNAV57_RS09775 | -
3-hydroxyacyl-[acyl-carrier-protein] dehydratase (n-C10:0) | (R)-3-Hydroxydecanoyl-[acyl-carrier protein] → H2O + trans-Dec-2-enoyl-[acyl-carrier protein] | cytosol | 4.2.1.59 | - | -
enoyl-[acyl-carrier-protein] reductase (NADH) (n-C10:0) | H+ + NADH + trans-Dec-2-enoyl-[acyl-carrier protein] → Decanoyl-ACP (n-C10:0ACP) + NAD+ | cytosol | 1.3.1.9 | ACINNAV57_RS07305 | -
3-oxoacyl-[acyl-carrier-protein] synthase (n-C12:0) | Decanoyl-ACP (n-C10:0ACP) + H+ + Malonyl-[acyl-carrier protein] → 3-Oxododecanoyl-[acyl-carrier protein] + acyl carrier protein + CO2 | cytosol | 2.3.1.41 | (unknown gene and ACINNAV57_RS21895) or (ACINNAV57_RS20095 or ACINNAV57_RS11820) | -
3-oxoacyl-[acyl-carrier-protein] reductase (n-C12:0) | 3-Oxododecanoyl-[acyl-carrier protein] + H+ + NADPH ⇌ (R)-3-Hydroxydodecanoyl-[acyl-carrier protein] + NADP+ | cytosol | 1.1.1.100 | ACINNAV57_RS16880 or ACINNAV57_RS09840 or ACINNAV57_RS09775 or ACINNAV57_RS10895 or ACINNAV57_RS14670 or ACINNAV57_RS19570 | -
3-hydroxyacyl-[acyl-carrier-protein] dehydratase (n-C12:0) | (R)-3-Hydroxydodecanoyl-[acyl-carrier protein] → H2O + trans-Dodec-2-enoyl-[acyl-carrier protein] | cytosol | 4.2.1.59 | - | -
enoyl-[acyl-carrier-protein] reductase (NADH) (n-C12:0) | H+ + NADH + trans-Dodec-2-enoyl-[acyl-carrier protein] → Dodecanoyl-ACP (n-C12:0ACP) + NAD+ | cytosol | 1.3.1.9 | ACINNAV57_RS07305 | -
10-methyl-dodecanoyl-ACPmalonyl-[acyl-carrier-protein] C-acyltransferase (decarboxylating) | 10-methyl-dodecanoyl-ACP + H+ + Malonyl-[acyl-carrier protein] → 12-methyl-3-oxo-tetra-decanoyl-ACP + acyl carrier protein + CO2 | cytosol | 2.3.1.41 | unknown gene and ACINNAV57_RS21895 | -
12-methyl-3-oxo-tetra-decanoyl-ACPNADP+ oxidoreductase | 12-methyl-3-oxo-tetra-decanoyl-ACP + H+ + NADPH ⇌ 12-methyl-3-hydroxy-tetra-decanoyl-ACP + NADP+ | cytosol | 1.1.1.100 | ACINNAV57_RS09840 or ACINNAV57_RS16880 or ACINNAV57_RS19570 or ACINNAV57_RS14670 or ACINNAV57_RS10895 or ACINNAV57_RS09775 | -
12-methyl-3-hydroxy-tetra-decanoyl-ACP hydro-lyase | 12-methyl-3-hydroxy-tetra-decanoyl-ACP → 12-methyl-trans-tetra-dec-2-enoyl-ACP + H2O | cytosol | 4.2.1.59 | - | -
12-methyl-trans-tetra-dec-2-enoyl-ACPNAD+ oxidoreductase (A-specific) | 12-methyl-trans-tetra-dec-2-enoyl-ACP + H+ + NADH → 12-methyl-tetra-decanoyl-ACP + NAD+ | cytosol | 1.3.1.9 | ACINNAV57_RS07305 | -
12-methyl-tetra-decanoyl-ACPmalonyl-[acyl-carrier-protein] C-acyltransferase (decarboxylating) | 12-methyl-tetra-decanoyl-ACP + H+ + Malonyl-[acyl-carrier protein] → 14-methyl-3-oxo-hexa-decanoyl-ACP + acyl carrier protein + CO2 | cytosol | 2.3.1.41 | ACINNAV57_RS21895 and unknown gene | -
14-methyl-3-oxo-hexa-decanoyl-ACPNADP+ oxidoreductase | 14-methyl-3-oxo-hexa-decanoyl-ACP + H+ + NADPH ⇌ 14-methyl-3-hydroxy-hexa-decanoyl-ACP + NADP+ | cytosol | 1.1.1.100 | ACINNAV57_RS16880 or ACINNAV57_RS09840 or ACINNAV57_RS09775 or ACINNAV57_RS10895 or ACINNAV57_RS19570 or ACINNAV57_RS14670 | -
14-methyl-3-hydroxy-hexa-decanoyl-ACP hydro-lyase | 14-methyl-3-hydroxy-hexa-decanoyl-ACP → 14-methyl-trans-hexa-dec-2-enoyl-ACP + H2O | cytosol | 4.2.1.59 | - | -
14-methyl-trans-hexa-dec-2-enoyl-ACPNAD+ oxidoreductase (A-specific) | 14-methyl-trans-hexa-dec-2-enoyl-ACP + H+ + NADH → 14-methyl-hexa-decanoyl-ACP + NAD+ | cytosol | 1.3.1.9 | ACINNAV57_RS07305 | -
11-methyl-dodecanoyl-ACPmalonyl-[acyl-carrier-protein] C-acyltransferase (decarboxylating) | 11-methyl-dodecanoyl-ACP + H+ + Malonyl-[acyl-carrier protein] → 13-methyl-3-oxo-tetra-decanoyl-ACP + acyl carrier protein + CO2 | cytosol | 2.3.1.41 | ACINNAV57_RS21895 and unknown gene | -
13-methyl-3-oxo-tetra-decanoyl-ACPNADP+ oxidoreductase | 13-methyl-3-oxo-tetra-decanoyl-ACP + H+ + NADPH ⇌ 13-methyl-3-hydroxy-tetra-decanoyl-ACP + NADP+ | cytosol | 1.1.1.100 | ACINNAV57_RS19570 or ACINNAV57_RS14670 or ACINNAV57_RS09775 or ACINNAV57_RS10895 or ACINNAV57_RS09840 or ACINNAV57_RS16880 | -
13-methyl-3-hydroxy-tetra-decanoyl-ACP hydro-lyase | 13-methyl-3-hydroxy-tetra-decanoyl-ACP → 13-methyl-trans-tetra-dec-2-enoyl-ACP + H2O | cytosol | 4.2.1.59 | - | -
13-methyl-trans-tetra-dec-2-enoyl-ACPNAD+ oxidoreductase (A-specific) | 13-methyl-trans-tetra-dec-2-enoyl-ACP + H+ + NADH → 13-methyl-tetra-decanoyl-ACP + NAD+ | cytosol | 1.3.1.9 | ACINNAV57_RS07305 | -
13-methyl-tetra-decanoyl-ACPmalonyl-[acyl-carrier-protein] C-acyltransferase (decarboxylating) | 13-methyl-tetra-decanoyl-ACP + H+ + Malonyl-[acyl-carrier protein] → 15-methyl-3-oxo-hexa-decanoyl-ACP + acyl carrier protein + CO2 | cytosol | 2.3.1.41 | ACINNAV57_RS21895 and unknown gene | -
15-methyl-3-oxo-hexa-decanoyl-ACPNADP+ oxidoreductase | 15-methyl-3-oxo-hexa-decanoyl-ACP + H+ + NADPH ⇌ 15-methyl-3-hydroxy-hexa-decanoyl-ACP + NADP+ | cytosol | 1.1.1.100 | ACINNAV57_RS16880 or ACINNAV57_RS09840 or ACINNAV57_RS09775 or ACINNAV57_RS10895 or ACINNAV57_RS19570 or ACINNAV57_RS14670 | -
15-methyl-3-hydroxy-hexa-decanoyl-ACP hydro-lyase | 15-methyl-3-hydroxy-hexa-decanoyl-ACP → 15-methyl-trans-hexa-dec-2-enoyl-ACP + H2O | cytosol | 4.2.1.59 | - | -
15-methyl-trans-hexa-dec-2-enoyl-ACPNAD+ oxidoreductase (A-specific) | 15-methyl-trans-hexa-dec-2-enoyl-ACP + H+ + NADH → 15-methyl-hexa-decanoyl-ACP + NAD+ | cytosol | 1.3.1.9 | ACINNAV57_RS07305 | -
12-methyl-tridecanoyl-ACPmalonyl-[acyl-carrier-protein] C-acyltransferase (decarboxylating) | 12-methyl-tridecanoyl-ACP + H+ + Malonyl-[acyl-carrier protein] → 14-methyl-3-oxo-pentadecanoyl-ACP + acyl carrier protein + CO2 | cytosol | 2.3.1.41 | unknown gene and ACINNAV57_RS21895 | -
14-methyl-3-oxo-pentadecanoyl-ACPNADP+ oxidoreductase | 14-methyl-3-oxo-pentadecanoyl-ACP + H+ + NADPH ⇌ 14-methyl-3-hydroxy-pentadecanoyl-ACP + NADP+ | cytosol | 1.1.1.100 | ACINNAV57_RS14670 or ACINNAV57_RS19570 or ACINNAV57_RS10895 or ACINNAV57_RS09775 or ACINNAV57_RS09840 or ACINNAV57_RS16880 | -
3-oxoacyl-[acyl-carrier-protein] synthase (n-C18:0) | H+ + Malonyl-[acyl-carrier protein] + Palmitoyl-ACP (n-C16:0ACP) → 3-Oxooctadecanoyl-[acyl-carrier protein] + acyl carrier protein + CO2 | cytosol | 2.3.1.41 | ACINNAV57_RS21895 and unknown gene | -
3-oxoacyl-[acyl-carrier-protein] reductase (n-C18:0) | 3-Oxooctadecanoyl-[acyl-carrier protein] + H+ + NADPH ⇌ (R)-3-Hydroxyoctadecanoyl-[acyl-carrier protein] + NADP+ | cytosol | 1.1.1.100 | ACINNAV57_RS19570 or ACINNAV57_RS14670 or ACINNAV57_RS09775 or ACINNAV57_RS10895 or ACINNAV57_RS09840 or ACINNAV57_RS16880 | -
3-hydroxyacyl-[acyl-carrier-protein] dehydratase (n-C18:0) | (R)-3-Hydroxyoctadecanoyl-[acyl-carrier protein] → H2O + trans-octadec-2-enoyl-[acyl-carrier protein] | cytosol | 4.2.1.59 | - | -
enoyl-[acyl-carrier-protein] reductase (NADH) (n-C18:0) | H+ + NADH + trans-octadec-2-enoyl-[acyl-carrier protein] → NAD+ + Octadecanoyl-ACP (n-C18:0ACP) | cytosol | 1.3.1.9 | ACINNAV57_RS07305 | -
2-methylpropionyl-ACPmalonyl-[acyl-carrier-protein] C-acyltransferase (decarboxylating) | 2-methylpropionyl-ACP,isobutyryl-ACP + H+ + Malonyl-[acyl-carrier protein] → 4-methyl-3-oxo-pentanoyl-ACP + acyl carrier protein + CO2 | cytosol | 2.3.1.41 | unknown gene and ACINNAV57_RS21895 | -
4-methyl-3-oxo-pentanoyl-ACPNADP+ oxidoreductase | 4-methyl-3-oxo-pentanoyl-ACP + H+ + NADPH ⇌ 4-methyl-3-hydroxy-pentanoyl-ACP + NADP+ | cytosol | 1.1.1.100 | ACINNAV57_RS09840 or ACINNAV57_RS16880 or ACINNAV57_RS19570 or ACINNAV57_RS14670 or ACINNAV57_RS10895 or ACINNAV57_RS09775 | -
3-methylbutanoyl-ACPmalonyl-[acyl-carrier-protein] C-acyltransferase (decarboxylating) | 3-methylbutanoyl-ACP,isovaleryl-ACP + H+ + Malonyl-[acyl-carrier protein] → 5-methyl-3-oxo-hexanoyl-ACP + acyl carrier protein + CO2 | cytosol | 2.3.1.41 | ACINNAV57_RS21895 and unknown gene | -
5-methyl-3-oxo-hexanoyl-ACPNADP+ oxidoreductase | 5-methyl-3-oxo-hexanoyl-ACP + H+ + NADPH ⇌ 5-methyl-3-hydroxy-hexanoyl-ACP + NADP+ | cytosol | 1.1.1.100 | ACINNAV57_RS09840 or ACINNAV57_RS16880 or ACINNAV57_RS14670 or ACINNAV57_RS19570 or ACINNAV57_RS09775 or ACINNAV57_RS10895 | -
5-methyl-3-hydroxy-hexanoyl-ACP hydro-lyase | 5-methyl-3-hydroxy-hexanoyl-ACP → 5-methyl-trans-hex-2-enoyl-ACP + H2O | cytosol | 4.2.1.59 | - | -
5-methyl-trans-hex-2-enoyl-ACPNAD+ oxidoreductase (A-specific) | 5-methyl-trans-hex-2-enoyl-ACP + H+ + NADH → 5-methyl-hexanoyl-ACP + NAD+ | cytosol | 1.3.1.9 | ACINNAV57_RS07305 | -
5-methyl-hexanoyl-ACPmalonyl-[acyl-carrier-protein] C-acyltransferase (decarboxylating) | 5-methyl-hexanoyl-ACP + H+ + Malonyl-[acyl-carrier protein] → 7-methyl-3-oxo-octanoyl-ACP + acyl carrier protein + CO2 | cytosol | 2.3.1.41 | ACINNAV57_RS21895 and unknown gene | -
7-methyl-3-oxo-octanoyl-ACPNADP+ oxidoreductase | 7-methyl-3-oxo-octanoyl-ACP + H+ + NADPH ⇌ 7-methyl-3-hydroxy-octanoyl-ACP + NADP+ | cytosol | 1.1.1.100 | ACINNAV57_RS09840 or ACINNAV57_RS16880 or ACINNAV57_RS14670 or ACINNAV57_RS19570 or ACINNAV57_RS10895 or ACINNAV57_RS09775 | -
7-methyl-3-hydroxy-octanoyl-ACP hydro-lyase | 7-methyl-3-hydroxy-octanoyl-ACP → 7-methyl-trans-oct-2-enoyl-ACP + H2O | cytosol | 4.2.1.59 | - | -
7-methyl-trans-oct-2-enoyl-ACPNAD+ oxidoreductase (A-specific) | 7-methyl-trans-oct-2-enoyl-ACP + H+ + NADH → 7-methyl-octanoyl-ACP + NAD+ | cytosol | 1.3.1.9 | ACINNAV57_RS07305 | -
7-methyl-octanoyl-ACPmalonyl-[acyl-carrier-protein] C-acyltransferase (decarboxylating) | 7-methyl-octanoyl-ACP + H+ + Malonyl-[acyl-carrier protein] → 9-methyl-3-oxo-decanoyl-ACP + acyl carrier protein + CO2 | cytosol | 2.3.1.41 | ACINNAV57_RS21895 and unknown gene | -
9-methyl-3-oxo-decanoyl-ACPNADP+ oxidoreductase | 9-methyl-3-oxo-decanoyl-ACP + H+ + NADPH ⇌ 9-methyl-3-hydroxy-decanoyl-ACP + NADP+ | cytosol | 1.1.1.100 | ACINNAV57_RS09840 or ACINNAV57_RS16880 or ACINNAV57_RS19570 or ACINNAV57_RS14670 or ACINNAV57_RS10895 or ACINNAV57_RS09775 | -
9-methyl-3-hydroxy-decanoyl-ACP hydro-lyase | 9-methyl-3-hydroxy-decanoyl-ACP → 9-methyl-trans-dec-2-enoyl-ACP + H2O | cytosol | 4.2.1.59 | - | -
9-methyl-trans-dec-2-enoyl-ACPNAD+ oxidoreductase (A-specific) | 9-methyl-trans-dec-2-enoyl-ACP + H+ + NADH → 9-methyl-decanoyl-ACP + NAD+ | cytosol | 1.3.1.9 | ACINNAV57_RS07305 | -
9-methyl-decanoyl-ACPmalonyl-[acyl-carrier-protein] C-acyltransferase (decarboxylating) | 9-methyl-decanoyl-ACP + H+ + Malonyl-[acyl-carrier protein] → 11-methyl-3-oxo-dodecanoyl-ACP + acyl carrier protein + CO2 | cytosol | 2.3.1.41 | ACINNAV57_RS21895 and unknown gene | -
11-methyl-3-oxo-dodecanoyl-ACPNADP+ oxidoreductase | 11-methyl-3-oxo-dodecanoyl-ACP + H+ + NADPH ⇌ 11-methyl-3-hydroxy-dodecanoyl-ACP + NADP+ | cytosol | 1.1.1.100 | ACINNAV57_RS10895 or ACINNAV57_RS09775 or ACINNAV57_RS14670 or ACINNAV57_RS19570 or ACINNAV57_RS16880 or ACINNAV57_RS09840 | -
11-methyl-3-hydroxy-dodecanoyl-ACP hydro-lyase | 11-methyl-3-hydroxy-dodecanoyl-ACP → 11-methyl-trans-dodec-2-enoyl-ACP + H2O | cytosol | 4.2.1.59 | - | -
11-methyl-trans-dodec-2-enoyl-ACPNAD+ oxidoreductase (A-specific) | 11-methyl-trans-dodec-2-enoyl-ACP + H+ + NADH → 11-methyl-dodecanoyl-ACP + NAD+ | cytosol | 1.3.1.9 | ACINNAV57_RS07305 | -
4-methyl-3-oxo-hexanoyl-ACPmalonyl-[acyl-carrier-protein] C-acyltransferase (decarboxylating) | 2-methylbutanoyl-ACP,2-methylbutyryl-ACP + H+ + Malonyl-[acyl-carrier protein] → 4-methyl-3-oxo-hexanoyl-ACP + acyl carrier protein + CO2 | cytosol | 2.3.1.41 | unknown gene and ACINNAV57_RS21895 | -
4-methyl-3-oxo-hexanoyl-ACPNADP+ oxidoreductase | 4-methyl-3-oxo-hexanoyl-ACP + H+ + NADPH ⇌ 4-methyl-3-hydroxy-hexanoyl-ACP + NADP+ | cytosol | 1.1.1.100 | ACINNAV57_RS09840 or ACINNAV57_RS16880 or ACINNAV57_RS19570 or ACINNAV57_RS14670 or ACINNAV57_RS09775 or ACINNAV57_RS10895 | -
4-methyl-3-hydroxy-hexanoyl-ACP hydro-lyase | 4-methyl-3-hydroxy-hexanoyl-ACP → 4-methyl-trans-hex-2-enoyl-ACP + H2O | cytosol | 4.2.1.59 | - | -
4-methyl-trans-hex-2-enoyl-ACPNAD+ oxidoreductase (A-specific) | 4-methyl-trans-hex-2-enoyl-ACP + H+ + NADH → 4-methyl-hexanoyl-ACP + NAD+ | cytosol | 1.3.1.9 | ACINNAV57_RS07305 | -
4-methyl-hexanoyl-ACPmalonyl-[acyl-carrier-protein] C-acyltransferase (decarboxylating) | 4-methyl-hexanoyl-ACP + H+ + Malonyl-[acyl-carrier protein] → 6-methyl-3-oxo-octanoyl-ACP + acyl carrier protein + CO2 | cytosol | 2.3.1.41 | unknown gene and ACINNAV57_RS21895 | -
6-methyl-3-oxo-octanoyl-ACPNADP+ oxidoreductase | 6-methyl-3-oxo-octanoyl-ACP + H+ + NADPH ⇌ 6-methyl-3-hydroxy-octanoyl-ACP + NADP+ | cytosol | 1.1.1.100 | ACINNAV57_RS16880 or ACINNAV57_RS09840 or ACINNAV57_RS10895 or ACINNAV57_RS09775 or ACINNAV57_RS14670 or ACINNAV57_RS19570 | -
6-methyl-3-hydroxy-octanoyl-ACP hydro-lyase | 6-methyl-3-hydroxy-octanoyl-ACP → 6-methyl-trans-oct-2-enoyl-ACP + H2O | cytosol | 4.2.1.59 | - | -
6-methyl-trans-oct-2-enoyl-ACPNAD+ oxidoreductase (A-specific) | 6-methyl-trans-oct-2-enoyl-ACP + H+ + NADH → 6-methyl-octanoyl-ACP + NAD+ | cytosol | 1.3.1.9 | ACINNAV57_RS07305 | -
6-methyl-octanoyl-ACPmalonyl-[acyl-carrier-protein] C-acyltransferase (decarboxylating) | 6-methyl-octanoyl-ACP + H+ + Malonyl-[acyl-carrier protein] → 8-methyl-3-oxo-decanoyl-ACP + acyl carrier protein + CO2 | cytosol | 2.3.1.41 | ACINNAV57_RS21895 and unknown gene | -
8-methyl-3-oxo-decanoyl-ACPNADP+ oxidoreductase | 8-methyl-3-oxo-decanoyl-ACP + H+ + NADPH ⇌ 8-methyl-3-hydroxy-decanoyl-ACP + NADP+ | cytosol | 1.1.1.100 | ACINNAV57_RS19570 or ACINNAV57_RS14670 or ACINNAV57_RS10895 or ACINNAV57_RS09775 or ACINNAV57_RS09840 or ACINNAV57_RS16880 | -
8-methyl-3-hydroxy-decanoyl-ACP hydro-lyase | 8-methyl-3-hydroxy-decanoyl-ACP → 8-methyl-trans-dec-2-enoyl-ACP + H2O | cytosol | 4.2.1.59 | - | -
8-methyl-trans-dec-2-enoyl-ACPNAD+ oxidoreductase (A-specific) | 8-methyl-trans-dec-2-enoyl-ACP + H+ + NADH → 8-methyl-decanoyl-ACP + NAD+ | cytosol | 1.3.1.9 | ACINNAV57_RS07305 | -
8-methyl-decanoyl-ACPmalonyl-[acyl-carrier-protein] C-acyltransferase (decarboxylating) | 8-methyl-decanoyl-ACP + H+ + Malonyl-[acyl-carrier protein] → 10-methyl-3-oxo-dodecanoyl-ACP + acyl carrier protein + CO2 | cytosol | 2.3.1.41 | unknown gene and ACINNAV57_RS21895 | -
10-methyl-3-oxo-dodecanoyl-ACPNADP+ oxidoreductase | 10-methyl-3-oxo-dodecanoyl-ACP + H+ + NADPH ⇌ 10-methyl-3-hydroxy-dodecanoyl-ACP + NADP+ | cytosol | 1.1.1.100 | ACINNAV57_RS09840 or ACINNAV57_RS16880 or ACINNAV57_RS19570 or ACINNAV57_RS14670 or ACINNAV57_RS09775 or ACINNAV57_RS10895 | -
10-methyl-3-hydroxy-dodecanoyl-ACP hydro-lyase | 10-methyl-3-hydroxy-dodecanoyl-ACP → 10-methyl-trans-dodec-2-enoyl-ACP + H2O | cytosol | 4.2.1.59 | - | -
10-methyl-trans-dodec-2-enoyl-ACPNAD+ oxidoreductase (A-specific) | 10-methyl-trans-dodec-2-enoyl-ACP + H+ + NADH → 10-methyl-dodecanoyl-ACP + NAD+ | cytosol | 1.3.1.9 | ACINNAV57_RS07305 | -
4-methyl-pentanoyl-ACPmalonyl-[acyl-carrier-protein] C-acyltransferase (decarboxylating) | 4-methyl-pentanoyl-ACP + H+ + Malonyl-[acyl-carrier protein] → 6-methyl-3-oxo-heptanoyl-ACP + acyl carrier protein + CO2 | cytosol | 2.3.1.41 | ACINNAV57_RS21895 and unknown gene | -
6-methyl-3-oxo-heptanoyl-ACPNADP+ oxidoreductase | 6-methyl-3-oxo-heptanoyl-ACP + H+ + NADPH ⇌ 6-methyl-3-hydroxy-heptanoyl-ACP + NADP+ | cytosol | 1.1.1.100 | ACINNAV57_RS09775 or ACINNAV57_RS10895 or ACINNAV57_RS14670 or ACINNAV57_RS19570 or ACINNAV57_RS16880 or ACINNAV57_RS09840 | -
3-oxoacyl-[acyl-carrier-protein] synthase (n-C6:0) | Butyryl-ACP (n-C4:0ACP) + H+ + Malonyl-[acyl-carrier protein] → 3-Oxohexanoyl-[acyl-carrier protein] + acyl carrier protein + CO2 | cytosol | 2.3.1.41 | (unknown gene and ACINNAV57_RS21895) or (ACINNAV57_RS11820 or ACINNAV57_RS20095) | -
3-oxoacyl-[acyl-carrier-protein] reductase (n-C6:0) | 3-Oxohexanoyl-[acyl-carrier protein] + H+ + NADPH ⇌ (R)-3-Hydroxyhexanoyl-[acyl-carrier protein] + NADP+ | cytosol | 1.1.1.100 | ACINNAV57_RS09840 or ACINNAV57_RS16880 or ACINNAV57_RS14670 or ACINNAV57_RS19570 or ACINNAV57_RS09775 or ACINNAV57_RS10895 | -
3-hydroxyacyl-[acyl-carrier-protein] dehydratase (n-C6:0) | (R)-3-Hydroxyhexanoyl-[acyl-carrier protein] → H2O + trans-Hex-2-enoyl-[acyl-carrier protein] | cytosol | 4.2.1.59 | - | -
enoyl-[acyl-carrier-protein] reductase (NADH) (n-C6:0) | H+ + NADH + trans-Hex-2-enoyl-[acyl-carrier protein] → Hexanoyl-ACP (n-C6:0ACP) + NAD+ | cytosol | 1.3.1.9 | ACINNAV57_RS07305 | -
3-oxoacyl-[acyl-carrier-protein] synthase (n-C8:0) | H+ + Hexanoyl-ACP (n-C6:0ACP) + Malonyl-[acyl-carrier protein] → 3-Oxooctanoyl-[acyl-carrier protein] + acyl carrier protein + CO2 | cytosol | 2.3.1.41 | (ACINNAV57_RS21895 and unknown gene) or (ACINNAV57_RS20095 or ACINNAV57_RS11820) | -
3-oxoacyl-[acyl-carrier-protein] reductase (n-C8:0) | 3-Oxooctanoyl-[acyl-carrier protein] + H+ + NADPH ⇌ (R)-3-Hydroxyoctanoyl-[acyl-carrier protein] + NADP+ | cytosol | 1.1.1.100 | ACINNAV57_RS10895 or ACINNAV57_RS09775 or ACINNAV57_RS14670 or ACINNAV57_RS19570 or ACINNAV57_RS16880 or ACINNAV57_RS09840 | -
3-hydroxyacyl-[acyl-carrier-protein] dehydratase (n-C8:0) | (R)-3-Hydroxyoctanoyl-[acyl-carrier protein] → H2O + trans-Oct-2-enoyl-[acyl-carrier protein] | cytosol | 4.2.1.59 | - | -
enoyl-[acyl-carrier-protein] reductase (NADH) (n-C8:0) | H+ + NADH + trans-Oct-2-enoyl-[acyl-carrier protein] → NAD+ + Octanoyl-ACP (n-C8:0ACP) | cytosol | 1.3.1.9 | ACINNAV57_RS07305 | -
6-methyl-heptanoyl-ACPmalonyl-[acyl-carrier-protein] C-acyltransferase (decarboxylating) | 6-methyl-heptanoyl-ACP + H+ + Malonyl-[acyl-carrier protein] → 8-methyl-3-oxo-nonanoyl-ACP + acyl carrier protein + CO2 | cytosol | 2.3.1.41 | ACINNAV57_RS21895 and unknown gene | -
8-methyl-3-oxo-nonanoyl-ACPNADP+ oxidoreductase | 8-methyl-3-oxo-nonanoyl-ACP + H+ + NADPH ⇌ 8-methyl-3-hydroxy-nonanoyl-ACP + NADP+ | cytosol | 1.1.1.100 | ACINNAV57_RS09840 or ACINNAV57_RS16880 or ACINNAV57_RS14670 or ACINNAV57_RS19570 or ACINNAV57_RS10895 or ACINNAV57_RS09775 | -
8-methyl-nonanoyl-ACPmalonyl-[acyl-carrier-protein] C-acyltransferase (decarboxylating) | 8-methyl-nonanoyl-ACP + H+ + Malonyl-[acyl-carrier protein] → 10-methyl-3-oxo-undecanoyl-ACP + acyl carrier protein + CO2 | cytosol | 2.3.1.41 | unknown gene and ACINNAV57_RS21895 | -
10-methyl-3-oxo-undecanoyl-ACPNADP+ oxidoreductase | 10-methyl-3-oxo-undecanoyl-ACP + H+ + NADPH ⇌ 10-methyl-3-hydroxy-undecanoyl-ACP + NADP+ | cytosol | 1.1.1.100 | ACINNAV57_RS16880 or ACINNAV57_RS09840 or ACINNAV57_RS09775 or ACINNAV57_RS10895 or ACINNAV57_RS14670 or ACINNAV57_RS19570 | -
beta-ketoacyl-ACP synthase | Acetyl-ACP + H+ + Malonyl-[acyl-carrier protein] → acyl carrier protein + Acetoacetyl-ACP + CO2 | cytosol | 2.3.1.41 | (ACINNAV57_RS21895 and unknown gene) or (ACINNAV57_RS20095 or ACINNAV57_RS11820) | -
3-oxoacyl-[acyl-carrier-protein] reductase (n-C4:0) | Acetoacetyl-ACP + H+ + NADPH ⇌ (3R)-3-Hydroxyacyl-[acyl-carrier protein] + NADP+ | cytosol | 1.1.1.100 | ACINNAV57_RS14670 or ACINNAV57_RS19570 or ACINNAV57_RS10895 or ACINNAV57_RS09775 or ACINNAV57_RS09840 or ACINNAV57_RS16880 | -
3-hydroxyacyl-[acyl-carrier-protein] dehydratase (n-C4:0) | (3R)-3-Hydroxyacyl-[acyl-carrier protein] → But-2-enoyl-[acyl-carrier protein] + H2O | cytosol | 4.2.1.59 | - | -
enoyl-[acyl-carrier-protein] reductase (NADH) (n-C4:0) | But-2-enoyl-[acyl-carrier protein] + H+ + NADH → Butyryl-ACP (n-C4:0ACP) + NAD+ | cytosol | 1.3.1.9 | ACINNAV57_RS07305 | -
12-methyl-trans-tridec-2-enoyl-ACPNAD+ oxidoreductase (A-specific) | 12-methyl-trans-tridec-2-enoyl-ACP + H+ + NADH → 12-methyl-tridecanoyl-ACP + NAD+ | cytosol | 1.3.1.9 | ACINNAV57_RS07305 | -
14-methyl-trans-pentadec-2-enoyl-ACPNAD+ oxidoreductase (A-specific) | 14-methyl-trans-pentadec-2-enoyl-ACP + H+ + NADH → 14-methyl-pentadecanoyl-ACP + NAD+ | cytosol | 1.3.1.9 | ACINNAV57_RS07305 | -
enoyl-[acyl-carrier-protein] reductase (NADH) (n-C16:0) | H+ + NADH + trans-Hexadec-2-enoyl-[acyl-carrier protein] → NAD+ + Palmitoyl-ACP (n-C16:0ACP) | cytosol | 1.3.1.9 | ACINNAV57_RS07305 | -
4-methyl-trans-pent-2-enoyl-ACPNAD+ oxidoreductase (A-specific) | 4-methyl-trans-pent-2-enoyl-ACP + H+ + NADH → 4-methyl-pentanoyl-ACP + NAD+ | cytosol | 1.3.1.9 | ACINNAV57_RS07305 | -
6-methyl-trans-hept-2-enoyl-ACPNAD+ oxidoreductase (A-specific) | 6-methyl-trans-hept-2-enoyl-ACP + H+ + NADH → 6-methyl-heptanoyl-ACP + NAD+ | cytosol | 1.3.1.9 | ACINNAV57_RS07305 | -
8-methyl-trans-non-2-enoyl-ACPNAD+ oxidoreductase (A-specific) | 8-methyl-trans-non-2-enoyl-ACP + H+ + NADH → 8-methyl-nonanoyl-ACP + NAD+ | cytosol | 1.3.1.9 | ACINNAV57_RS07305 | -
3-hydroxyacyl-CoA dehydratase (3-hydroxyisobutyryl-CoA) | 2-Methylprop-2-enoyl-CoA + H2O → (S)-3-Hydroxyisobutyryl-CoA | cytosol | 4.2.1.17 | ACINNAV57_RS07780 or ACINNAV57_RS16085 or ACINNAV57_RS20000 or ACINNAV57_RS09905 or ACINNAV57_RS19860 or ACINNAV57_RS08575 | -
2-Methylprop-2-enoyl-CoA (2-Methylbut-2-enoyl-CoA) | 2-methylcrotonoyl-CoA(4-) + H2O ⇌ (2S,3S)-3-hydroxy-2-methylbutanoyl-CoA(4-) | cytosol | 4.2.1.17 | (ACINNAV57_RS08575 or ACINNAV57_RS20000 or ACINNAV57_RS09905 or ACINNAV57_RS19860 or ACINNAV57_RS07780 or ACINNAV57_RS16085) or ACINNAV57_RS12690 | -
3-hydroxyacyl-CoA dehydrogenase (2-Methylacetoacetyl-CoA) | (2S,3S)-3-hydroxy-2-methylbutanoyl-CoA(4-) + NAD+ ⇌ 2-methylacetoacetyl-CoA(4-) + H+ + NADH | cytosol | 1.1.1.35 | ACINNAV57_RS12690 and (ACINNAV57_RS08550 or ACINNAV57_RS16770 or ACINNAV57_RS12690 or ACINNAV57_RS14215 or ACINNAV57_RS19860) | -
Fatty-Acid- Coenzyme A Ligase (Tetradecanoate) | ATP + CoA + tetradecanoate (n-C14:0) → AMP + Diphosphate + Tetradecanoyl-CoA (n-C14:0CoA) | cytosol | 6.2.1.3 | ACINNAV57_RS16905 or ACINNAV57_RS08450 or ACINNAV57_RS05145 or ACINNAV57_RS05325 | -
C160 Fatty Acid Activation | ATP + CoA + Hexadecanoate (n-C16:0) → AMP + Palmitoyl-CoA (n-C16:0CoA) + Diphosphate | cytosol | 6.2.1.3 | ACINNAV57_RS16905 or ACINNAV57_RS08450 or ACINNAV57_RS05145 or ACINNAV57_RS05325 | -
Fatty-Acid- Coenzyme A Ligase (Hexadecenoate) | ATP + CoA + Hexadecenoate (n-C16:1) ⇌ AMP + Hexadecenoyl-CoA (n-C16:1CoA) + Diphosphate | cytosol | - | ACINNAV57_RS05325 or ACINNAV57_RS16905 or ACINNAV57_RS08450 or ACINNAV57_RS05145 | -
C180 Fatty Acid Activation | ATP + CoA + octadecanoate (n-C18:0) → AMP + Diphosphate + Stearoyl-CoA (n-C18:0CoA) | cytosol | 6.2.1.3 | ACINNAV57_RS16905 or ACINNAV57_RS05145 or ACINNAV57_RS08450 or ACINNAV57_RS05325 | -
C181 Fatty Acid Activation | ATP + CoA + octadecenoate (n-C18:1) → AMP + Octadecenoyl-CoA (n-C18:1CoA) + Diphosphate | cytosol | 6.2.1.3 | ACINNAV57_RS05325 or ACINNAV57_RS08450 or ACINNAV57_RS16905 or ACINNAV57_RS05145 | -
fatty-acid--CoA ligase (ANTEISO15) | ATP + CoA + Fatty acid (Anteiso-C15:0) ⇌ fa4coa,Anteiso-C15:0 CoA Anteisopentadecanoyl-CoA + AMP + Diphosphate | cytosol | 6.2.1.3 | ACINNAV57_RS16905 or ACINNAV57_RS05145 or ACINNAV57_RS08450 or ACINNAV57_RS05325 | -
fatty-acid--CoA ligase (ANTEISO17) | ATP + CoA + Fatty acid (Anteiso-C17:0) ⇌ fa12coa,Anteiso-C17:0 CoA Anteisoheptadecanoyl-CoA + AMP + Diphosphate | cytosol | 6.2.1.3 | ACINNAV57_RS16905 or ACINNAV57_RS08450 or ACINNAV57_RS05145 or ACINNAV57_RS05325 | -
fatty-acid--CoA ligase (ISO14) | ATP + CoA + Fatty acid (Iso-C14:0) ⇌ AMP + fa1coa,Iso-C14:0 CoA Isotetradecanoyl-CoA + Diphosphate | cytosol | 6.2.1.3 | ACINNAV57_RS05325 or ACINNAV57_RS08450 or ACINNAV57_RS16905 or ACINNAV57_RS05145 | -
fatty-acid--CoA ligase (ISO15) | ATP + CoA + Fatty acid (Iso-C15:0) ⇌ AMP + fa3coa,Iso-C15:0 CoA Isopentadecanoyl-CoA + Diphosphate | cytosol | 6.2.1.3 | ACINNAV57_RS16905 or ACINNAV57_RS05145 or ACINNAV57_RS08450 or ACINNAV57_RS05325 | -
fatty-acid--CoA ligase (ISO16) | ATP + CoA + Fatty acid (iso-C16:0) ⇌ AMP + fa6coa,Iso-C16:0 CoA Isohexadecanoyl-CoA + Diphosphate | cytosol | 6.2.1.3 | ACINNAV57_RS05325 or ACINNAV57_RS16905 or ACINNAV57_RS05145 or ACINNAV57_RS08450 | -
fatty-acid--CoA ligase (ISO17) | ATP + CoA + Fatty acid (Iso-C17:0) ⇌ AMP + fa11coa, Iso-C17:0 CoA Isoheptadecanoyl-CoA + Diphosphate | cytosol | 6.2.1.3 | ACINNAV57_RS05325 or ACINNAV57_RS16905 or ACINNAV57_RS05145 or ACINNAV57_RS08450 | -
3-hydroxyacyl-CoA dehydrogenase (acetoacetyl-CoA) | Acetoacetyl-CoA + H+ + NADH ⇌ (S)-3-hydroxybutanoyl-CoA(4-) + NAD+ | cytosol | 1.1.1.35 | ACINNAV57_RS12690 and (ACINNAV57_RS19860 or ACINNAV57_RS12690 or ACINNAV57_RS14215 or ACINNAV57_RS16770 or ACINNAV57_RS08550) | -
3-hydroxyacyl-CoA dehydratase (3-hydroxybutanoyl-CoA) | (S)-3-hydroxybutanoyl-CoA(4-) ⇌ crotonoyl-CoA(4-) + H2O | cytosol | 4.2.1.17 | ACINNAV57_RS20000 or ACINNAV57_RS09905 or ACINNAV57_RS19860 or ACINNAV57_RS07780 or ACINNAV57_RS16085 or ACINNAV57_RS08575 | -
3-hydroxyacyl-CoA dehydrogenase (3-oxohexanoyl-CoA) | 3-Oxohexanoyl-CoA + H+ + NADH ⇌ (S)-3-Hydroxyhexanoyl-CoA + NAD+ | cytosol | 1.1.1.35 | ACINNAV57_RS12690 and (ACINNAV57_RS19860 or ACINNAV57_RS08550 or ACINNAV57_RS16770 or ACINNAV57_RS14215 or ACINNAV57_RS12690) | -
3-hydroxyacyl-CoA dehydrogenase (3-oxooctanoyl-CoA) | 3-Oxooctanoyl-CoA + H+ + NADH ⇌ (S)-3-Hydroxyoctanoyl-CoA + NAD+ | cytosol | 1.1.1.35 | ACINNAV57_RS12690 and (ACINNAV57_RS19860 or ACINNAV57_RS14215 or ACINNAV57_RS12690 or ACINNAV57_RS08550 or ACINNAV57_RS16770) | -
3-hydroxyacyl-CoA dehydratase (3-hydroxyoctanoyl-CoA) | (S)-3-Hydroxyoctanoyl-CoA ⇌ H2O + trans-Oct-2-enoyl-CoA | cytosol | 4.2.1.17 | ACINNAV57_RS20000 or ACINNAV57_RS19860 or ACINNAV57_RS09905 or ACINNAV57_RS07780 or ACINNAV57_RS16085 or ACINNAV57_RS08575 | -
acyl-CoA dehydrogenase (octanoyl-CoA), reversed | H+ + NADH + trans-Oct-2-enoyl-CoA → NAD+ + Octanoyl-CoA (n-C8:0CoA) | cytosol | 1.3.8.7, 1.3.8.8 | ACINNAV57_RS19505 or ACINNAV57_RS21060 or ACINNAV57_RS09120 or ACINNAV57_RS08840 or ACINNAV57_RS06060 | -
3-hydroxyacyl-CoA dehydrogenase (3-oxodecanoyl-CoA) | 3-Oxodecanoyl-CoA + H+ + NADH ⇌ (S)-3-Hydroxydecanoyl-CoA + NAD+ | cytosol | 1.1.1.35 | (ACINNAV57_RS16770 or ACINNAV57_RS08550 or ACINNAV57_RS14215 or ACINNAV57_RS12690 or ACINNAV57_RS19860) and ACINNAV57_RS12690 | -
3-hydroxyacyl-CoA dehydratase (3-hydroxydecanoyl-CoA) | (S)-3-Hydroxydecanoyl-CoA ⇌ trans-Dec-2-enoyl-CoA + H2O | cytosol | 4.2.1.17 | ACINNAV57_RS19860 or ACINNAV57_RS09905 or ACINNAV57_RS20000 or ACINNAV57_RS16085 or ACINNAV57_RS07780 or ACINNAV57_RS08575 | -
acyl-CoA dehydrogenase (decanoyl-CoA), reversed | trans-Dec-2-enoyl-CoA + H+ + NADH → Decanoyl-CoA (n-C10:0CoA) + NAD+ | cytosol | 1.3.8.7, 1.3.8.8 | ACINNAV57_RS08840 or ACINNAV57_RS09120 or ACINNAV57_RS06060 or ACINNAV57_RS21060 or ACINNAV57_RS19505 | -
3-hydroxyacyl-CoA dehydrogenase (3-oxododecanoyl-CoA) | 3-Oxododecanoyl-CoA + H+ + NADH ⇌ (S)-3-Hydroxydodecanoyl-CoA + NAD+ | cytosol | 1.1.1.35 | (ACINNAV57_RS19860 or ACINNAV57_RS16770 or ACINNAV57_RS08550 or ACINNAV57_RS12690 or ACINNAV57_RS14215) and ACINNAV57_RS12690 | -
3-hydroxyacyl-CoA dehydratase (3-hydroxydodecanoyl-CoA) | (S)-3-Hydroxydodecanoyl-CoA ⇌ trans-Dodec-2-enoyl-CoA + H2O | cytosol | 4.2.1.17 | ACINNAV57_RS16085 or ACINNAV57_RS07780 or ACINNAV57_RS19860 or ACINNAV57_RS09905 or ACINNAV57_RS20000 or ACINNAV57_RS08575 | -
acyl-CoA dehydrogenase (dodecanoyl-CoA), reversed | trans-Dodec-2-enoyl-CoA + H+ + NADH → Dodecanoyl-CoA (n-C12:0CoA) + NAD+ | cytosol | 1.3.8.7, 1.3.8.8 | ACINNAV57_RS21060 or ACINNAV57_RS19505 or ACINNAV57_RS06060 or ACINNAV57_RS08840 or ACINNAV57_RS09120 | -
3-hydroxyacyl-CoA dehydrogenase (3-oxotetradecanoyl-CoA) | 3-Oxotetradecanoyl-CoA + H+ + NADH ⇌ (S)-3-Hydroxytetradecanoyl-CoA + NAD+ | cytosol | 1.1.1.35 | (ACINNAV57_RS19860 or ACINNAV57_RS16770 or ACINNAV57_RS08550 or ACINNAV57_RS12690 or ACINNAV57_RS14215) and ACINNAV57_RS12690 | -
3-hydroxyacyl-CoA dehydratase (3-hydroxytetradecanoyl-CoA) | (S)-3-Hydroxytetradecanoyl-CoA ⇌ H2O + trans-Tetradec-2-enoyl-CoA | cytosol | 4.2.1.17 | ACINNAV57_RS08575 or ACINNAV57_RS16085 or ACINNAV57_RS07780 or ACINNAV57_RS19860 or ACINNAV57_RS09905 or ACINNAV57_RS20000 | -
acyl-CoA dehydrogenase (tetradecanoyl-CoA), reversed | H+ + NADH + trans-Tetradec-2-enoyl-CoA → NAD+ + Tetradecanoyl-CoA (n-C14:0CoA) | cytosol | 1.3.8.7, 1.3.8.8 | ACINNAV57_RS21060 or ACINNAV57_RS19505 or ACINNAV57_RS06060 or ACINNAV57_RS08840 or ACINNAV57_RS09120 | -
3-hydroxyacyl-CoA dehydrogenase (3-oxohexadecanoyl-CoA) | 3-oxopalmitoyl-CoA(4-) + H+ + NADH ⇌ (S)-3-Hydroxyhexadecanoyl-CoA + NAD+ | cytosol | 1.1.1.35 | ACINNAV57_RS12690 and (ACINNAV57_RS19860 or ACINNAV57_RS16770 or ACINNAV57_RS08550 or ACINNAV57_RS14215 or ACINNAV57_RS12690) | -
3-hydroxyacyl-CoA dehydratase (3-hydroxyhexadecanoyl-CoA) | (S)-3-Hydroxyhexadecanoyl-CoA ⇌ H2O + trans-Hexadec-2-enoyl-CoA | cytosol | 4.2.1.17 | ACINNAV57_RS16085 or ACINNAV57_RS07780 or ACINNAV57_RS19860 or ACINNAV57_RS09905 or ACINNAV57_RS20000 or ACINNAV57_RS08575 | -
acyl-CoA dehydrogenase (hexadecanoyl-CoA), irreversible | H+ + trans-Hexadec-2-enoyl-CoA + NADH → NAD+ + Palmitoyl-CoA (n-C16:0CoA) | cytosol | 1.3.8.7, 1.3.8.8 | ACINNAV57_RS21060 or ACINNAV57_RS19505 or ACINNAV57_RS08840 or ACINNAV57_RS09120 or ACINNAV57_RS06060 | -
3-hydroxyadipyl-CoA dehydrogenase (NADH) | (3S)-3-Hydroxyadipyl-CoA + NAD+ → H+ + NADH + 3-Oxoadipyl-CoA | cytosol | 1.1.1.35 | ACINNAV57_RS12690 and (ACINNAV57_RS19860 or ACINNAV57_RS12690 or ACINNAV57_RS14215 or ACINNAV57_RS08550 or ACINNAV57_RS16770) | -

Subsystem: Fatty acid synthesis